AGORA2 Bacillus cereus F837: Pyruvate metabolism
Organism: Bacillus cereus F837
21 reactions and 49 genes.

- Aminoacetaldehyde + Water + Nicotinamide adenine dinucleotide <=> Glycine + 2 proton + Nicotinamide adenine dinucleotide - reduced in the cytosol. aldehyde dehydrogenase (aminoacetaldehyde, nad[c]) (EC 1.2.1.3), encoded by BCF_RS17270 or WP_000080288.1 or BCF_RS06385 or WP_000716476.1 or WP_000116802.1. MetaNetX MNXR27865.
- Acetate + ATP <=> Acetyl phosphate + ADP in the cytosol. acetate kinase (EC 2.7.2.1), encoded by WP_000034580.1 or BCF_RS22855. MetaNetX MNXR390.
- Acetyl-CoA + hydrogenphosphate <=> Acetyl phosphate + Coenzyme A in the cytosol. phosphotransacetylase (EC 2.3.1.8), encoded by WP_000067215.1 or BCF_RS26610. MetaNetX MNXR4502.
- (R)-Acetoin <=> (S)-Acetoin in the cytosol. (R)-Acetoin racemase, encoded by WP_000589966.1 or BCF_RS18770.
- Carbon dioxide + Nicotinamide adenine dinucleotide - reduced + Succinyl-CoA => 2-Oxoglutarate + Coenzyme A + Nicotinamide adenine dinucleotide in the cytosol. 2-Oxogluterate synthase (EC 1.2.4.2, 1.8.1.4, 2.3.1.61), encoded by BCF_RS06240 or BCF_RS06235. MetaNetX MNXR595.
- D-Glyceraldehyde + proton + Nicotinamide adenine dinucleotide - reduced <=> Glycerol + Nicotinamide adenine dinucleotide in the cytosol. alcohol dehydrogenase (glycerol) (EC 1.1.1.1), encoded by BCF_RS11185 or WP_001158498.1 or WP_000021739.1 or BCF_RS21370 or WP_000546073.1 or WP_000645287.1. MetaNetX MNXR68334.
- butanol + Nicotinamide adenine dinucleotide <=> Butanal + proton + Nicotinamide adenine dinucleotide - reduced in the cytosol. alcohol dehydrogenase (butanol) (EC 1.1.1.-), encoded by unknown gene and (WP_001179102.1 or BCF_RS18065). MetaNetX MNXR15352.
- L-lactate => Acetaldehyde + Formate in the cytosol. S lactate acetaldehyde lyase formate forming, encoded by BCF_RS09170.
- Acetaldehyde + Coenzyme A + Nicotinamide adenine dinucleotide <=> Acetyl-CoA + proton + Nicotinamide adenine dinucleotide - reduced in the cytosol. acetaldehyde dehydrogenase (acetylating) (EC 1.2.1.10), encoded by WP_001174433.1 or BCF_RS21370. MetaNetX MNXR353.
- Acetyl-CoA + Carboxybiotin-carboxyl-carrier protein => Holocarboxylase (biotin covalent bound to Lys residue of apoC) + Malonyl-CoA in the cytosol. Acetyl-CoA:carbon-dioxide ligase (ADP-forming) (EC 6.4.1.2), encoded by BCF_RS22655 and BCF_RS22650. MetaNetX MNXR48676.
- 2 Ferricytochrome c + L-lactate => 2 Ferrocytochrome C + 2 proton + Pyruvate in the cytosol. L-Lactate dehydrogenase, irreversible, encoded by BCF_RS24035 or WP_000820659.1 or WP_000715339.1 or WP_000715326.1 or BCF_RS24700 or BCF_RS09310.
- 2-Oxobutanoate + proton + Pyruvate => (S)-2-Aceto-2-hydroxybutanoate + Carbon dioxide in the cytosol. 2-aceto-2-hydroxybutanoate synthase (EC 2.2.1.6), encoded by WP_000816363.1 or WP_000103500.1 or WP_000095860.1. MetaNetX MNXR76182.
- Propanal + Pyruvate <=> 4-Hydroxy-2-oxohexanoate in the cytosol. 4-hydroxy-2-oxohexanoate pyruvate-lyase (propanal-forming), encoded by WP_001254086.1 or BCF_RS10060.
- D-lactate + Nicotinamide adenine dinucleotide <=> proton + Nicotinamide adenine dinucleotide - reduced + Pyruvate in the cytosol. D-Lactate Dehydrogenase (EC 1.1.1.28), no gene assigned. Rhea 16372; KEGG R00704; MetaNetX MNXR101037.
- Coenzyme A + Pyruvate => Acetyl-CoA + Formate in the cytosol. pyruvate formate lyase (EC 2.3.1.54), encoded by BCF_RS02515 or BCF_RS02520. MetaNetX MNXR4175.
- L-lactate + Ubiquinone-8 => Pyruvate + Ubiquinol-8 in the cytosol. L-Lactate dehydrogenase (ubiquinone) (EC 1.1.2.3), encoded by WP_000715339.1 or WP_000715326.1 or BCF_RS24700 or BCF_RS24035 or WP_000820659.1 or BCF_RS09310. MetaNetX MNXR55668.
- L-lactate + Menaquinone 8 => Menaquinol 8 + Pyruvate in the cytosol. L-Lactate dehydrogenase (menaquinone) (EC 1.1.2.3), encoded by BCF_RS09310 or BCF_RS24035 or WP_000820659.1 or BCF_RS24700 or WP_000715339.1 or WP_000715326.1. MetaNetX MNXR69304.
- L-malate + Nicotinamide adenine dinucleotide phosphate => Carbon dioxide + Nicotinamide adenine dinucleotide phosphate - reduced + Pyruvate in the cytosol. Malic Enzyme (NADP) (EC 1.1.1.40), encoded by BCF_RS22665 or BCF_RS02960 or BCF_RS15045. Rhea 18256; KEGG R00216; MetaNetX MNXR101443.
- Dihydroxyacetone phosphate => methylglyoxal + hydrogenphosphate in the cytosol. Methylglyoxal Synthase (EC 4.2.3.3), encoded by WP_000684755.1 or BCF_RS07645. Rhea 17940; KEGG R01016; MetaNetX MNXR101551.
- Reduced glutathione + methylglyoxal => (R)-S-lactoylglutathionate(1-) in the cytosol. Lactoylglutathione Lyase (EC 4.4.1.5), encoded by BCF_RS25715 or BCF_RS15325 or WP_000581467.1 or BCF_RS04200 or WP_002020453.1. Rhea 19072; KEGG R02530; MetaNetX MNXR100355.
- Water + (R)-S-lactoylglutathionate(1-) => Reduced glutathione + proton + D-lactate in the cytosol. Hydroxyacylglutathione Hydrolase (EC 3.1.2.6), encoded by BCF_RS20190. Rhea 25248; KEGG R01736; MetaNetX MNXR100353.